One subsystem of model_bp1 (SystemsBioinformatics/pub-data), a genome-scale metabolic model of an organism or community that the file does not name: 11 reactions and 11 genes.

reaction | equation | compartment | EC | gene rule | PMID
R04996 (Methylimidazoleacetaldehyde+NAD++H2O<=>Methylimidazoleaceticacid+NADH+H+) | NAD+ + H2O + Methylimidazole acetaldehyde <-> H+ + NADH + Methylimidazoleacetic acid | C 00001 | - | BP2678 | -
R01071 (1-(5-Phospho-D-ribosyl)-ATP+Diphosphate<=>ATP+5-Phospho-alpha-D-ribose1-diphosphate) | Diphosphate + 1-(5-Phospho-D-ribosyl)-ATP <-> ATP + 5-Phospho-alpha-D-ribose 1-diphosphate | C 00001 | - | BP3767 | -
R04035 (1-(5-Phospho-D-ribosyl)-ATP+H2O<=>Phosphoribosyl-AMP+Diphosphate) | H2O + 1-(5-Phospho-D-ribosyl)-ATP <-> Phosphoribosyl-AMP + Diphosphate | C 00001 | - | BP3775 | -
R04037 (Phosphoribosyl-AMP+H2O<=>5-(5-Phospho-D-ribosylaminoformimino)-1-(5-phosphoribosyl)-imidazole-4-carboxamide) | Phosphoribosyl-AMP + H2O <-> 5-(5-Phospho-D-ribosylaminoformimino)-1-(5-phosphoribosyl)-imidazole-4-carboxamide | C 00001 | - | BP3774 | -
R04640 (5-(5-Phospho-D-ribosylaminoformimino)-1-(5-phosphoribosyl)-imidazole-4-carboxamide<=>N-(5'-Phospho-D-1'-ribulosylformimino)-5-amino-1-(5''-phospho-D-ribosyl)-4-imidazolecarboxamide) | 5-(5-Phospho-D-ribosylaminoformimino)-1-(5-phosphoribosyl)-imidazole-4-carboxamide <-> N-(5''-Phospho-D-1''-ribulosylformimino)-5-amino-1-(5''''-phospho-D-ribosyl)-4-imidazolecarboxamide | C 00001 | - | BP3772 | -
R00525 (N-Formyl-L-glutamate+H2O<=>Formate+L-Glutamate) | H2O + N-Formyl-L-glutamate <-> Formate + L-Glutamate | C 00001 | - | BP2896 | -
R03243 (L-Histidinolphosphate+2-Oxoglutarate<=>3-(Imidazol-4-yl)-2-oxopropylphosphate+L-Glutamate) | L-Histidinol phosphate + 2-Oxoglutarate <-> 3-(Imidazol-4-yl)-2-oxopropyl phosphate + L-Glutamate | C 00001 | - | BP3769 | -
R03012 (L-Histidinol+NAD+<=>L-Histidinal+NADH+H+) | NAD+ + L-Histidinol <-> H+ + NADH + L-Histidinal | C 00001 | - | BP3768 | -
R01163 (L-Histidinal+H2O+NAD+<=>L-Histidine+NADH+H+) | NAD+ + H2O + L-Histidinal <-> L-Histidine + H+ + NADH | C 00001 | - | BP3768 | -
R01169 (L-Histidine+3S-Adenosyl-L-methionine+H+<=>Hercynine+3S-Adenosyl-L-homocysteine) | 3 S-Adenosyl-L-methionine + L-Histidine + H+ <-> Hercynine + 3 S-Adenosyl-L-homocysteine | C 00001 | - | BP3515 | -
R04065 (Imidazole-4-acetaldehyde+NAD++H2O<=>Imidazole-4-acetate+NADH+H+) | Imidazole-4-acetaldehyde + NAD+ + H2O <-> Imidazole-4-acetate + H+ + NADH | C 00001 | - | BP0360 or BP2157 | -

Subsystem: Histidine metabolism